yli (kcorreia/cobrapy): Steroid biosynthesis
Organism: an organism or community that the file does not name
14 reactions.

reaction | equation | compartment | EC | gene rule | PMID
R0755: squalene synthase | 2 Farnesyl diphosphate + H+ + NADPH -> NADP+ + 2 Diphosphate + Squalene | cytosol | - | - | -
R0747: Squalene,hydrogen-donor:oxygen oxidoreductase (2,3-epoxidizing) | H+ + NADPH + O2 + Squalene -> H2O + NADP+ + (S)-Squalene-2,3-epoxide | cytosol | - | - | -
R0754: (S)-2,3-Epoxysqualene mutase (cyclizing, lanosterol-forming) | (S)-Squalene-2,3-epoxide -> Lanosterol | cytosol | - | - | -
R0744: Lanosterol,NADPH:oxygen oxidoreductase (14-methyl cleaving) | 2 H+ + Lanosterol + 3 NADPH + 3 O2 -> 4,4-dimethylcholesta-8,14,24-trienol + Formate + 4 H2O + 3 NADP+ | cytosol | - | - | -
R0748: 4,4-dimethyl-5a-cholesta-8,24-dien-3b-ol:NADP+ D14-oxidoreductase | 4,4-dimethylcholesta-8,14,24-trienol + H+ + NADPH -> 4,4-dimethylzymosterol + NADP+ | cytosol | - | - | -
R0746: NO NAME | 4,4-dimethylzymosterol + 3 H+ + 3 NADPH + 3 O2 -> 4 H2O + 3 NADP+ + 4alpha-Methylzymosterol-4-carboxylate | cytosol | - | - | -
R0742: NO NAME | NADP+ + 4alpha-Methylzymosterol-4-carboxylate -> CO2 + H+ + NADPH + 3-Keto-4-methylzymosterol | cytosol | - | - | -
R0743: 4alpha-methylzymosterol:NADP+ 3-oxidoreductase | H+ + NADPH + 3-Keto-4-methylzymosterol -> 4-methylzymosterol + NADP+ | cytosol | - | - | -
R0756: NO NAME | 4-methylzymosterol + 3 H+ + 3 NADPH + 3 O2 -> CO2 + 4 H2O + 3 NADP+ + zymosterol | cytosol | - | - | -
R0751: S-Adenosyl-L-methionine:zymosterol C-methyltransferase | S-Adenosyl-L-methionine + zymosterol -> S-Adenosyl-L-homocysteine + fecosterol + H+ | cytosol | - | - | -
R0757: NO NAME | fecosterol -> episterol | cytosol | - | - | -
R0758: NO NAME | episterol + NADP+ -> ergosta-5,7,24(28)-trienol + H+ + NADPH | cytosol | - | - | -
R0759: NO NAME | ergosta-5,7,24(28)-trienol + NADP+ -> Ergosta-5,7,22,24,(28)-tetraen-3beta-ol + H+ + NADPH | cytosol | - | - | -
R0750: ergosterol:NADP+ D24(241)-oxidoreductase | Ergosta-5,7,22,24,(28)-tetraen-3beta-ol + H+ + NADPH -> Ergosterol + NADP+ | cytosol | - | - | -